One subsystem of 1080_or_mb1_mdr_rdr_dp_mb2_lib_bz_fix (JorgeAEP/JorgeEspejel_MasterThesis), a genome-scale metabolic model of an organism or community that the file does not name: 4 reactions and 5 genes.
The model file names no subsystems; reactions are grouped by the subsystem or pathway that their identifiers have in BiGG, VMH, KEGG or MetaCyc, so a group may be only a fragment of its pathway.

1. DGTP:pyruvate 2-O-phosphotransferase, cytosol, EC 2.7.1.40
   DGDP + H+ + Phosphoenolpyruvate -> DGTP + Pyruvate  (cytosol)
   Genes: NOCFIE_02296
   Rhea 30791, 30792; KEGG R01858; MetaNetX MNXR95613

2. Deoxyguanosine kinase, EC 2.7.1.113, 2.7.1.145, 2.7.1.74
   ATP + Deoxyguanosine -> ADP + DGMP + H+  (cytosol)
   Genes: NOCFIE_00605
   Rhea 19201, 19202; KEGG R01967; MetaNetX MNXR97323

3. Ribosylpyrimidine nucleosidase, EC 3.2.2.1, 3.2.2.8
   Guanosine + H2O -> Guanine + D-Ribose  (cytosol)
   Genes: NOCFIE_03642 or NOCFIE_03660
   Rhea 30771, 30772; KEGG R01677; MetaNetX MNXR100392

4. Nucleoside diphosphate kinase  ATPIDP, EC 2.7.4.6
   ATP + IDP <-> ADP + ITP  (cytosol)
   Genes: NOCFIE_00588
   Rhea 30347, 30348; KEGG R00722; MetaNetX MNXR101941

Genes: NOCFIE_02296, NOCFIE_00605, NOCFIE_03642, NOCFIE_03660, NOCFIE_00588

Subsystem: Purine metabolism